One subsystem of AGORA2 Helicobacter pylori GAM260ASi, a genome-scale metabolic model of Helicobacter pylori GAM260ASi, version 2.01: 12 reactions and 7 genes.
Reactions are grouped by the subsystem they have in other AGORA2 strains.

1. hydroxycinnamoyl-CoA:anthocyanidin 3,5-diglucoside 5-O-glucoside-6-O-hydroxycinnamoyltransferase
   Caffeoyl-CoA + Pelargonidin 3,5-di-beta-D-glucoside ⇌ CoA + H+ + Pelargonidin 3-glucoside 5-caffeoylglucoside  (cytoplasm)
   Genes: HMPREF1416_RS03220

2. hydroxycinnamoyl-CoA:anthocyanidin 3,5-diglucoside 5-O-glucoside-6-O-hydroxycinnamoyltransferase
   Caffeoyl-CoA + Delphinidin 3,5-diglucoside ⇌ CoA + Delphinidin 3-glucoside 5-caffoyl-glucoside + H+  (cytoplasm)
   Genes: HMPREF1416_RS03220

3. hydroxycinnamoyl-CoA:anthocyanidin 3,5-diglucoside 5-O-glucoside-6-O-hydroxycinnamoyltransferase
   4-coumaroyl-CoA(4-) + Pelargonidin 3,5-di-beta-D-glucoside ⇌ Pelargonidin 3-O-beta-D-glucoside 5-O-(6-coumaroyl-beta-D-glucoside) + CoA  (cytoplasm)
   Genes: HMPREF1416_RS03220

4. hydroxycinnamoyl-CoA:anthocyanidin 3,5-diglucoside 5-O-glucoside-6-O-hydroxycinnamoyltransferase
   4-coumaroyl-CoA(4-) + Delphinidin 3,5-diglucoside ⇌ Delphinidin 3-O-beta-D-glucoside 5-O-(6-coumaroyl-beta-D-glucoside) + CoA  (cytoplasm)
   Genes: HMPREF1416_RS03220

5. hydroxycinnamoyl-CoA:anthocyanidin 3,5-diglucoside 5-O-glucoside-6-O-hydroxycinnamoyltransferase
   Caffeoyl-CoA + Cyanin ⇌ Cyanidin 3-glucoside 5-caffeoylglucoside + CoA + H+  (cytoplasm)
   Genes: HMPREF1416_RS03220

6. hydroxycinnamoyl-CoA:anthocyanidin 3,5-diglucoside 5-O-glucoside-6-O-hydroxycinnamoyltransferase
   4-coumaroyl-CoA(4-) + Cyanin ⇌ Cyanidin 3-O-beta-D-glucoside 5-O-(6-coumaroyl-beta-D-glucoside) + CoA  (cytoplasm)
   Genes: HMPREF1416_RS03220

7. Malonyl-CoA:anthranilate N-malonyltransferase
   anthranilate + Malonyl-CoA ⇌ CoA + N-Malonylanthranilate  (cytoplasm)
   Genes: HMPREF1416_RS04825

8. S-adenosyl-L-methionine:16-methoxy-2,3-dihydro-3-hydroxytabersonine N-methyltransferase
   16-Methoxy-2,3-dihydro-3-hydroxytabersonine + S-Adenosyl-L-methionine ⇌ S-Adenosyl-L-homocysteine + Deacetoxyvindoline + H+  (cytoplasm)
   Genes: WP_001952240.1 or HMPREF1416_RS05695

9. S-Adenosyl-L-methionine:5,7,4-trihydroxyflavone 4-O-methyltransferase
   S-Adenosyl-L-methionine + Apigenin ⇌ Acacetin + S-Adenosyl-L-homocysteine + H+  (cytoplasm)
   Genes: HMPREF1416_RS09170

10. (R)-mandelate:NAD+ 2-oxidoreductase
   NAD+ + (R)-Mandelate ⇌ Benzoylformate + H+ + NADH  (cytoplasm)
   Genes: HMPREF1416_RS06500 or WP_001952364.1

11. (R)-(+)-Citronellal:NAD+ Oxidoreductase
   H2O + NAD+ + (R)-(+)-Citronellal ⇌ Citronellate + 2 H+ + NADH  (cytoplasm)
   Genes: WP_001952364.1 or HMPREF1416_RS06500

12. (S)-(-)-Citronellal:NAD+ Oxidoreductase
   H2O + NAD+ + (S)-3,7-Dimethyloct-6-enal ⇌ Citronellate + 2 H+ + NADH  (cytoplasm)
   Genes: HMPREF1416_RS06500 or WP_001952364.1

Subsystem: Flavonoid, isoflavonoid, and polyphenol metabolism